EMBL GEMs Bacillus cereus ATCC 14579: Purine and Pyrimidine Biosynthesis
Organism: Bacillus cereus ATCC 14579
18 reactions and 20 genes.
The model file names no subsystems; reactions are grouped by the subsystem or pathway that their identifiers have in BiGG, VMH, KEGG or MetaCyc, so a group may be only a fragment of its pathway.

1. Aspartate carbamoyltransferase, EC 2.1.3.2
   L-Aspartate + Carbamoyl phosphate → N-Carbamoyl-L-aspartate + H+ + Phosphate  (cytosol)
   Genes: NP_833609.1

2. Dihydroorotase, EC 3.5.2.3
   (S)-Dihydroorotate + H2O ⇌ N-Carbamoyl-L-aspartate + H+  (cytosol)
   Genes: NP_833608.1

3. CTP synthase (glutamine), EC 6.3.4.2
   ATP + L-Glutamine + H2O + UTP → ADP + CTP + L-Glutamate + 2 H+ + Phosphate  (cytosol)
   Genes: NP_835000.1

4. Dihydoorotic acid dehydrogenase  irreversible, EC 1.3.99.11
   (S)-Dihydroorotate + O2 → Hydrogen peroxide + Orotate  (cytosol)
   Genes: NP_833604.1 and NP_833605.1

5. Orotate phosphoribosyltransferase, EC 2.4.2.10
   Orotidine 5'-phosphate + Diphosphate ⇌ Orotate + 5-Phospho-alpha-D-ribose 1-diphosphate  (cytosol)
   Genes: NP_833602.1

6. Glutamine phosphoribosyldiphosphate amidotransferase, EC 2.4.2.14
   L-Glutamine + H2O + 5-Phospho-alpha-D-ribose 1-diphosphate → L-Glutamate + Diphosphate + 5-Phospho-beta-D-ribosylamine  (cytosol)
   Genes: NP_830169.1

7. Phosphoribosylglycinamide synthase, EC 6.3.4.13
   ATP + Glycine + 5-Phospho-beta-D-ribosylamine ⇌ ADP + N1-(5-Phospho-D-ribosyl)glycinamide + H+ + Phosphate  (cytosol)
   Genes: NP_830173.1

8. Phosphoribosylglycinamide formyltransferase, EC 2.1.2.2
   10-Formyltetrahydrofolate + N1-(5-Phospho-D-ribosyl)glycinamide ⇌ N2-Formyl-N1-(5-phospho-D-ribosyl)glycinamide + H+ + 5,6,7,8-Tetrahydrofolate  (cytosol)
   Genes: NP_830171.1

9. Phosphoribosylaminoimidazolecarboxamide formyltransferase, EC 2.1.2.3
   10-Formyltetrahydrofolate + 5-Amino-1-(5-Phospho-D-ribosyl)imidazole-4-carboxamide ⇌ 5-Formamido-1-(5-phospho-D-ribosyl)imidazole-4-carboxamide + 5,6,7,8-Tetrahydrofolate  (cytosol)
   Genes: NP_830172.1

10. Orotidine-5'-phosphate decarboxylase, EC 4.1.1.23
   H+ + Orotidine 5'-phosphate → CO2 + UMP  (cytosol)
   Genes: NP_833603.1

11. Phosphoribosylaminoimidazolesuccinocarboxamide synthase, EC 6.3.2.6
   5-amino-1-(5-phospho-D-ribosyl)imidazole-4-carboxylate + L-Aspartate + ATP → (S)-2-[5-Amino-1-(5-phospho-D-ribosyl)imidazole-4-carboxamido]succinate + ADP + H+ + Phosphate  (cytosol)
   Genes: NP_830165.2

12. Adenylosuccinate lyase, EC 4.3.2.2
   (S)-2-[5-Amino-1-(5-phospho-D-ribosyl)imidazole-4-carboxamido]succinate ⇌ 5-Amino-1-(5-Phospho-D-ribosyl)imidazole-4-carboxamide + Fumarate  (cytosol)
   Genes: NP_830164.1

13. Adenylsuccinate lyase, EC 4.3.2.2
   N6-(1,2-Dicarboxyethyl)-AMP ⇌ AMP + Fumarate  (cytosol)
   Genes: NP_830164.1

14. Adenylosuccinate synthase, EC 6.3.4.4
   L-Aspartate + GTP + IMP → N6-(1,2-Dicarboxyethyl)-AMP + GDP + 2 H+ + Phosphate  (cytosol)
   Genes: NP_835123.1

15. Guanylate kinase  GMPdATP, EC 2.7.4.8
   DATP + GMP ⇌ DADP + GDP  (cytosol)
   Genes: NP_833590.1

16. GMP reductase, EC 1.7.1.7
   GMP + 2 H+ + NADPH → IMP + NADP+ + Ammonium  (cytosol)
   Genes: NP_835112.1

17. IMP dehydrogenase, EC 1.1.1.205
   H2O + IMP + NAD+ → H+ + NADH + Xanthosine 5'-phosphate  (cytosol)
   Genes: NP_829917.1 or NP_830527.1 or NP_833702.1

18. GMP synthase, EC 6.3.5.2
   ATP + L-Glutamine + H2O + Xanthosine 5'-phosphate → AMP + L-Glutamate + GMP + 2 H+ + Diphosphate  (cytosol)
   Genes: NP_830147.1

Genes: NP_830164.1, NP_835123.1, NP_830172.1, NP_833609.1, NP_835000.1, NP_833604.1, NP_833605.1, NP_833608.1, NP_830171.1, NP_833590.1, NP_830169.1, NP_835112.1, NP_830147.1, NP_829917.1, NP_830527.1, NP_833702.1, NP_833603.1, NP_833602.1, NP_830173.1, NP_830165.2